# Cysteine and methionine metabolism - Pseudomonas aeruginosa PAO581
KEGG pathway paeo00270
Organism: Pseudomonas aeruginosa PAO581 (Prokaryotes > Bacteria > other Gammaproteobacteria > Pseudomonas)
Derived from the reference map by orthology, which does not show that the pathway is active here.
Class: Metabolism > Amino acid metabolism

[Methionine salvage pathway (module M00034, complete in this genome)]
(1) L-Methionine => S-Adenosyl-L-methionine. Orthophosphate + Diphosphate + S-Adenosyl-L-methionine <=> ATP + L-Methionine + H2O (R00177, EC 2.5.1.6). Catalysed by S-adenosylmethionine synthetase: metK (M801_559).
(2) S-Adenosyl-L-methionine => S-Adenosylmethioninamine. S-Adenosyl-L-methionine + H+ <=> S-Adenosylmethioninamine + CO2 (R00178, EC 4.1.1.50). Catalysed by S-adenosylmethionine decarboxylase: speD (M801_668), speD (M801_4803).
(3) S-Adenosylmethioninamine => 5'-Methylthioadenosine. S-Adenosylmethioninamine + Putrescine <=> 5'-Methylthioadenosine + Spermidine (R01920, EC 2.5.1.16). Catalysed by spermidine synthase: speE (M801_4804), speE (M801_1733).
(4) 5'-Methylthioadenosine => 5-Methylthio-D-ribose. Reaction R01401. No gene is listed for this step.
(5) 5-Methylthio-D-ribose => S-Methyl-5-thio-D-ribose 1-phosphate. Reaction R04143. No gene is listed for this step.
Alternative to steps 4-5: 5'-Methylthioadenosine => S-Methyl-5-thio-D-ribose 1-phosphate. 5'-Methylthioadenosine + Orthophosphate <=> Adenine + S-Methyl-5-thio-D-ribose 1-phosphate (R01402, EC 2.4.2.28). Catalysed by purine-nucleoside/S-methyl-5'-thioadenosine phosphorylase / adenosine deaminase: M801_4557, M801_1509.
(6) S-Methyl-5-thio-D-ribose 1-phosphate <=> S-Methyl-5-thio-D-ribulose 1-phosphate (R04420, EC 5.3.1.23). Catalysed by methylthioribose-1-phosphate isomerase: mtnA (M801_3145).
(7) S-Methyl-5-thio-D-ribulose 1-phosphate => 2,3-Diketo-5-methylthiopentyl-1-phosphate. S-Methyl-5-thio-D-ribulose 1-phosphate <=> 2,3-Diketo-5-methylthiopentyl-1-phosphate + H2O (R07392, EC 4.2.1.109). Catalysed by methylthioribulose-1-phosphate dehydratase: mtnB (M801_1728).
(8) 2,3-Diketo-5-methylthiopentyl-1-phosphate => 2-Hydroxy-3-keto-5-methylthiopentenyl-1-phosphate. Reaction R07393. No gene is listed for this step.
(9) 2-Hydroxy-3-keto-5-methylthiopentenyl-1-phosphate => 1,2-Dihydroxy-5-(methylthio)pent-1-en-3-one. Reaction R07394. No gene is listed for this step.
Alternative to steps 8-9: 2,3-Diketo-5-methylthiopentyl-1-phosphate => 1,2-Dihydroxy-5-(methylthio)pent-1-en-3-one. 2,3-Diketo-5-methylthiopentyl-1-phosphate + H2O <=> 1,2-Dihydroxy-5-(methylthio)pent-1-en-3-one + Orthophosphate (R07395, EC 3.1.3.77). Catalysed by enolase-phosphatase E1: mtnC (M801_1730).
(10) 1,2-Dihydroxy-5-(methylthio)pent-1-en-3-one => 4-Methylthio-2-oxobutanoic acid. 1,2-Dihydroxy-5-(methylthio)pent-1-en-3-one + Oxygen <=> 4-Methylthio-2-oxobutanoic acid + Formate (R07364, EC 1.13.11.54). Catalysed by 1,2-dihydroxy-3-keto-5-methylthiopentene dioxygenase: mtnD (M801_1729).
(11) 4-Methylthio-2-oxobutanoic acid => L-Methionine. 4-Methylthio-2-oxobutanoic acid + L-Glutamate <=> L-Methionine + 2-Oxoglutarate (R07396, EC 2.6.1.57). Catalysed by aromatic-amino-acid transaminase: M801_3117.

[Cysteine biosynthesis, serine => cysteine (module M00021, complete in this genome)]
(1) L-Serine <=> O-Acetyl-L-serine. L-Serine + Acetyl-CoA <=> O-Acetyl-L-serine + CoA (R00586, EC 2.3.1.30). Catalysed by serine O-acetyltransferase: M801_2169, cysE (M801_3807).
(2) O-Acetyl-L-serine + Hydrogen sulfide => L-Cysteine. O-Acetyl-L-serine + Hydrogen sulfide <=> L-Cysteine + Acetate (R00897, EC 2.5.1.47). Catalysed by cysteine synthase: M801_2168, M801_1098, cysK (M801_2657).

[Cysteine biosynthesis, homocysteine + serine => cysteine (module M00338, complete in this genome)]
(1) L-Serine + L-Homocysteine => L-Cystathionine. L-Serine + L-Homocysteine <=> L-Cystathionine + H2O (R01290, EC 4.2.1.22). Catalysed by cystathionine beta-synthase: M801_410.
(2) L-Cystathionine <=> L-Cysteine. L-Cystathionine + H2O <=> L-Cysteine + Ammonia + 2-Oxobutanoate (R01001, EC 4.4.1.1). Catalysed by cystathionine gamma-lyase: metC (M801_411).

[Methionine biosynthesis, aspartate => homoserine => methionine (module M00017, partly present)]
(1) L-Aspartate => 4-Phospho-L-aspartate. ATP + L-Aspartate <=> ADP + 4-Phospho-L-aspartate (R00480, EC 2.7.2.4). Catalysed by aspartate kinase: M801_932.
(2) 4-Phospho-L-aspartate => L-Aspartate 4-semialdehyde. L-Aspartate 4-semialdehyde + Orthophosphate + NADP+ <=> 4-Phospho-L-aspartate + NADPH + H+ (R02291, EC 1.2.1.11). Catalysed by aspartate-semialdehyde dehydrogenase: asd (M801_3091).
(3) L-Aspartate 4-semialdehyde <=> L-Homoserine. L-Homoserine + NAD+ <=> L-Aspartate 4-semialdehyde + NADH + H+ (R01773, EC 1.1.1.3). Catalysed by homoserine dehydrogenase: M801_3725. Alternatively: L-Homoserine + NADP+ <=> L-Aspartate 4-semialdehyde + NADPH + H+ (R01775, EC 1.1.1.3). Catalysed by homoserine dehydrogenase: M801_3725.
(4) L-Homoserine <=> O-Succinyl-L-homoserine. Succinyl-CoA + L-Homoserine <=> CoA + O-Succinyl-L-homoserine (R01777, EC 2.3.1.46). Catalysed by homoserine O-acetyltransferase/O-succinyltransferase: metX (M801_400).
(5) O-Succinyl-L-homoserine => L-Cystathionine. Reaction R03260. No gene is listed for this step.
(6) From the product of step 3: L-Homoserine => O-Phospho-L-homoserine. Reaction R01771. No gene is listed for this step.
(7) O-Phospho-L-homoserine => L-Cystathionine. Reaction R13363. No gene is listed for this step.
(8) L-Cystathionine => L-Homocysteine. Reaction R01286. No gene is listed for this step.
(9) L-Homocysteine => L-Methionine. 5-Methyltetrahydrofolate + L-Homocysteine <=> Tetrahydrofolate + L-Methionine (R00946, EC 2.1.1.13). Catalysed by 5-methyltetrahydrofolate--homocysteine methyltransferase: metH (M801_1899). Alternatively: 5-Methyltetrahydropteroyltri-L-glutamate + L-Homocysteine <=> Tetrahydropteroyltri-L-glutamate + L-Methionine (R04405, EC 2.1.1.14). Catalysed by 5-methyltetrahydropteroyltriglutamate--homocysteine methyltransferase: metE (M801_1988).

[Further reactions]
S-Adenosyl-L-homocysteine => L-Homocysteine. S-Adenosyl-L-homocysteine + H2O <=> Adenosine + L-Homocysteine (R00192, EC 3.13.2.1). Catalysed by adenosylhomocysteinase: ahcY (M801_443).
Methanethiol => L-Methionine. O-Acetyl-L-homoserine + Methanethiol <=> L-Methionine + Acetate (R00651, EC 2.5.1.49). Catalysed by O-acetylhomoserine (thiol)-lyase: M801_5063.
5'-Methylthioadenosine => 5'-S-Methyl-5'-thioinosine. 5'-Methylthioadenosine + H2O <=> 5'-S-Methyl-5'-thioinosine + Ammonia (R09660, EC 3.5.4.31). Catalysed by 5-methylthioadenosine/S-adenosylhomocysteine deaminase: M801_3146.
5'-S-Methyl-5'-thioinosine => S-Methyl-5-thio-D-ribose 1-phosphate. 5'-S-Methyl-5'-thioinosine + Orthophosphate <=> Hypoxanthine + S-Methyl-5-thio-D-ribose 1-phosphate (R09668, EC 2.4.2.44). Catalysed by 5'-methylthioinosine phosphorylase: mtnP (M801_2975).
S-Adenosyl-L-methionine => N-Acyl-L-homoserine lactone + 5'-Methylthioadenosine. Acyl-[acyl-carrier protein] + S-Adenosyl-L-methionine <=> Acyl-carrier protein + 5'-Methylthioadenosine + N-Acyl-L-homoserine lactone (R08940, EC 2.3.1.184). Catalysed by acyl homoserine lactone synthase: lasI (M801_1472); acyl homoserine lactone synthase: M801_3464.
1,2-Dihydroxy-5-(methylthio)pent-1-en-3-one => 3-(Methylthio)propanoate. 1,2-Dihydroxy-5-(methylthio)pent-1-en-3-one + Oxygen <=> 3-(Methylthio)propanoate + Formate + CO (R07363, EC 1.13.11.53). Catalysed by 1,2-dihydroxy-3-keto-5-methylthiopentene dioxygenase: mtnD.
S-Inosyl-L-homocysteine => S-Adenosyl-L-homocysteine. S-Adenosyl-L-homocysteine + H2O <=> S-Inosyl-L-homocysteine + Ammonia (R00193, EC 3.5.4.28). Catalysed by 5-methylthioadenosine/S-adenosylhomocysteine deaminase: M801_3146.
L-Homoserine => O-Acetyl-L-homoserine. Acetyl-CoA + L-Homoserine <=> CoA + O-Acetyl-L-homoserine (R01776, EC 2.3.1.31). Catalysed by homoserine O-acetyltransferase/O-succinyltransferase: metX.
O-Acetyl-L-homoserine => L-Homocysteine. O-Acetyl-L-homoserine + Hydrogen sulfide <=> L-Homocysteine + Acetate (R01287, EC 2.5.1.49). Catalysed by O-acetylhomoserine (thiol)-lyase: M801_5063.
O-Acetyl-L-homoserine => L-Homocysteine. O-Acetyl-L-homoserine + Thiosulfate + Thioredoxin + H+ <=> L-Homocysteine + Sulfite + Thioredoxin disulfide + Acetate (R02026). Catalysed by O-acetylhomoserine (thiol)-lyase: M801_5063.
2-Oxobutanoate <=> (S)-2-Aminobutanoate. (S)-2-Aminobutanoate + 2-Oxoglutarate <=> 2-Oxobutanoate + L-Glutamate (R10991, EC 2.6.1.42). Catalysed by branched-chain amino acid aminotransferase: ilvE (M801_5051).
(S)-2-Aminobutanoate => gamma-L-Glutamyl-L-2-aminobutyrate. ATP + L-Glutamate + (S)-2-Aminobutanoate <=> ADP + Orthophosphate + gamma-L-Glutamyl-L-2-aminobutyrate (R10993, EC 6.3.2.2). Catalysed by glutamate---cysteine ligase: gshA (M801_5246).
gamma-L-Glutamyl-L-2-aminobutyrate => Ophthalmate. ATP + gamma-L-Glutamyl-L-2-aminobutyrate + Glycine <=> ADP + Orthophosphate + Ophthalmate (R10994, EC 6.3.2.3). Catalysed by glutathione synthase: gshB (M801_418).
O-Succinyl-L-homoserine => L-Homocysteine. O-Succinyl-L-homoserine + Hydrogen sulfide <=> L-Homocysteine + Succinate (R01288, EC 2.5.1.-). Catalysed by O-succinylhomoserine sulfhydrylase: metZ (M801_3081).
L-Cysteine <=> Pyruvate. L-Cysteine + H2O <=> Hydrogen sulfide + Pyruvate + Ammonia (R00782, EC 4.4.1.1). Catalysed by cystathionine gamma-lyase: metC.
3-Sulfino-L-alanine => 3-Sulfinylpyruvate. 3-Sulfino-L-alanine + 2-Oxoglutarate <=> 3-Sulfinylpyruvate + L-Glutamate (R02619, EC 2.6.1.1). Catalysed by aspartate aminotransferase: M801_898.
Mercaptopyruvate => Pyruvate. Mercaptopyruvate + Thioredoxin <=> Hydrogen sulfide + Pyruvate + Thioredoxin disulfide (R03105, EC 2.8.1.2). Catalysed by thiosulfate/3-mercaptopyruvate sulfurtransferase: M801_1331, rhdA (M801_4993).
L-Cysteine <=> Mercaptopyruvate. L-Cysteine + 2-Oxoglutarate <=> Mercaptopyruvate + Glutamate (R00896, EC 2.6.1.1). Catalysed by aspartate aminotransferase: M801_898.
L-Cysteate <=> 3-Sulfopyruvate. L-Cysteate + 2-Oxoglutarate <=> 3-Sulfopyruvate + L-Glutamate (R02433, EC 2.6.1.1). Catalysed by aspartate aminotransferase: M801_898.
L-Cystine => Thiocysteine. L-Cystine + H2O <=> Pyruvate + Ammonia + Thiocysteine (R02408, EC 4.4.1.1). Catalysed by cystathionine gamma-lyase: metC.
L-Serine => Dehydroalanine. L-Serine <=> Dehydroalanine + H2O (R00590, EC 4.3.1.17). Catalysed by L-serine dehydratase: M801_5429.
O-Phospho-L-serine <=> 3-Phosphonooxypyruvate. O-Phospho-L-serine + 2-Oxoglutarate <=> 3-Phosphonooxypyruvate + L-Glutamate (R04173, EC 2.6.1.52). Catalysed by phosphoserine aminotransferase: serC (M801_3143).
3-Phosphonooxypyruvate <=> 3-Phospho-D-glycerate. 3-Phospho-D-glycerate + NAD+ <=> 3-Phosphonooxypyruvate + NADH + H+ (R01513, EC 1.1.1.95). Catalysed by D-3-phosphoglycerate dehydrogenase / 2-oxoglutarate reductase: M801_324.
O-Phospho-L-serine => L-Cysteine. O-Phospho-L-serine + Hydrogen sulfide <=> L-Cysteine + Orthophosphate (R07274, EC 2.5.1.47). Catalysed by cysteine synthase: M801_2168, M801_1098, cysK.
1-Aminocyclopropane-1-carboxylate => 2-Oxobutanoate. 1-Aminocyclopropane-1-carboxylate + H2O <=> 2-Oxobutanoate + Ammonia (R00997, EC 3.5.99.7). Catalysed by 1-aminocyclopropane-1-carboxylate deaminase: M801_3061.
O-Acetyl-L-serine => S-Sulfo-L-cysteine. O-Acetyl-L-serine + Thiosulfate <=> S-Sulfo-L-cysteine + Acetate (R03132, EC 2.5.1.144). Catalysed by S-sulfo-L-cysteine synthase (O-acetyl-L-serine-dependent): cysM (M801_964).
L-Methionine S-oxide => L-Methionine. L-Methionine + Thioredoxin disulfide + H2O <=> L-Methionine S-oxide + Thioredoxin (R02025, EC 1.8.4.14). Catalysed by L-methionine (R)-S-oxide reductase: M801_2789.

[Modules complete in this genome]
Cysteine biosynthesis, serine => cysteine (M00021)
Methionine salvage pathway (M00034)
Cysteine biosynthesis, homocysteine + serine => cysteine (M00338)
